Cardiolipin Biosynthesis CL(16:1(9Z)/18:4(6Z,9Z,12Z,15Z)/22:5(4Z,7Z,10Z,13Z,16Z)/18:2(9Z,12Z)) (SMP0284877)

Organism: Mus musculus
Category: Metabolite Pathway / Metabolic

Description
Cardiolipin (CL) is an important component of the inner mitochondrial membrane where it constitutes about 20% of the total lipid composition. It is essential for the optimal function of numerous enzymes that are involved in mitochondrial energy metabolism (Wikipedia). Cardiolipin biosynthesis occurs mainly in the mitochondria, but there also exists an alternative synthesis route for CDP-diacylglycerol that takes place in the endoplasmic reticulum. This second route may supplement this pathway. All membrane-localized enzymes are coloured dark green in the image. First, dihydroxyacetone phosphate (or glycerone phosphate) from glycolysis is used by the cytosolic enzyme glycerol-3-phosphate dehydrogenase [NAD(+)] to synthesize sn-glycerol 3-phosphate. Second, the mitochondrial outer membrane enzyme glycerol-3-phosphate acyltransferase esterifies an acyl-group to the sn-1 position of sn-glycerol 3-phosphate to form 1-acyl-sn-glycerol 3-phosphate (lysophosphatidic acid or LPA). Third, the enzyme 1-acyl-sn-glycerol-3-phosphate acyltransferase converts LPA into phosphatidic acid (PA or 1,2-diacyl-sn-glycerol 3-phosphate) by esterifying an acyl-group to the sn-2 position of the glycerol backbone. PA is then transferred to the inner mitochondrial membrane to continue cardiolipin synthesis. Fourth, magnesium-dependent phosphatidate cytidylyltransferase catalyzes the conversion of PA into CDP-diacylglycerol. Fifth, CDP-diacylglycerol--glycerol-3-phosphate 3-phosphatidyltransferase synthesizes phosphatidylglycerophosphate (PGP). Sixth, phosphatidylglycerophosphatase and protein-tyrosine phosphatase dephosphorylates PGP to form phosphatidylglycerol (PG). Last, cardiolipin synthase catalyzes the synthesis of cardiolipin by transferring a phosphatidyl group from a second CDP-diacylglycerol to PG. It requires a divalent metal cation cofactor.

References
PMID 3027100, PMID 3755721, PMID 3015943, PMID 1721057, PMID 16682971, PMID 16141072